Cardiolipin Biosynthesis CL(12:0/i-12:0/17:0/17:0) (SMP0192729)

Organism: Homo sapiens
Category: Metabolite Pathway / Metabolic

Summary
Cardiolipin (CL) is an important component of the inner mitochondrial membrane where it constitutes about 20% of the total lipid composition. It is essential for the optimal function of numerous enzymes that are involved in mitochondrial energy metabolism (Wikipedia). Cardiolipin biosynthesis occurs mainly in the mitochondria, but there also exists an alternative synthesis route for CDP-diacylglycerol that takes place in the endoplasmic reticulum. This second route may supplement this pathway. All membrane-localized enzymes are coloured dark green in the image. First, dihydroxyacetone phosphate (or glycerone phosphate) from glycolysis is used by the cytosolic enzyme glycerol-3-phosphate dehydrogenase [NAD(+)] to synthesize sn-glycerol 3-phosphate. Second, the mitochondrial outer membrane enzyme glycerol-3-phosphate acyltransferase esterifies an acyl-group to the sn-1 position of sn-glycerol 3-phosphate to form 1-acyl-sn-glycerol 3-phosphate (lysophosphatidic acid or LPA). Third, the enzyme 1-acyl-sn-glycerol-3-phosphate acyltransferase converts LPA into phosphatidic acid (PA or 1,2-diacyl-sn-glycerol 3-phosphate) by esterifying an acyl-group to the sn-2 position of the glycerol backbone. PA is then transferred to the inner mitochondrial membrane to continue cardiolipin synthesis. Fourth, magnesium-dependent phosphatidate cytidylyltransferase catalyzes the conversion of PA into CDP-diacylglycerol. Fifth, CDP-diacylglycerol--glycerol-3-phosphate 3-phosphatidyltransferase synthesizes phosphatidylglycerophosphate (PGP). Sixth, phosphatidylglycerophosphatase and protein-tyrosine phosphatase dephosphorylates PGP to form phosphatidylglycerol (PG). Last, cardiolipin synthase catalyzes the synthesis of cardiolipin by transferring a phosphatidyl group from a second CDP-diacylglycerol to PG. It requires a divalent metal cation cofactor.

Reactions among these elements
1. Dihydroxyacetone phosphate + NADH => Glycerol 3-phosphate + NAD; enzyme: Glycerol-3-phosphate dehydrogenase [NAD(+)], cytoplasmic (GPD1)
2. Lauroyl-CoA + Glycerol 3-phosphate => Coenzyme A + LysoPA(12:0/0:0); enzyme: Glycerol-3-phosphate acyltransferase (GPAM), glycerol-3-phosphate acyltransferase

Proteins
Glycerol-3-phosphate dehydrogenase [NAD(+)], cytoplasmic (GPD1, P21695); 1-Acyl-sn-glycerol-3-phosphate acyltransferase epsilon (AGPAT5, Q9NUQ2); Phosphatidate cytidylyltransferase 2 (CDS2, O95674); CDP-diacylglycerol--glycerol-3-phosphate 3-phosphatidyltransferase, mitochondrial (PGS1, Q32NB8); Phosphatidylglycerophosphatase and protein-tyrosine phosphatase 1 (PTPMT1, Q8WUK0); Glycerol-3-phosphate acyltransferase

Genes in the diagram
GPAM

Metabolites
Coenzyme A; Cytidine monophosphate; Cytidine triphosphate; Dihydroxyacetone phosphate; Glycerol 3-phosphate; Hydrogen Ion; Isododecanoyl-CoA; Lauroyl-CoA; LysoPA(12:0/0:0); NAD; NADH; PG(16:0/16:0); Phosphate; Pyrophosphate; Water

References
PMID 16678169, PMID 21173190, PMID 22409430, PMID 18238778, PMID 24549054, PMID 7772607, PMID 14702039, PMID 17974005